A KEGG organism pathway
Organism: Chiloscyllium plagiosum (whitespotted bambooshark) (Eukaryotes > Animals > other Vertebrates > Cartilaginous fishes) (part 8 of 13)
The steps and any description are KEGG's general ones. This genome's genes are matched to them by orthology.

Further reactions:
- Hypotaurine <=> Taurine. Hypotaurine + NADPH + H+ + Oxygen <=> Taurine + NADP+ + H2O (R12959, EC 1.8.1.-). Catalysed by dimethylaniline monooxygenase (N-oxide forming) / hypotaurine monooxygenase: 122554592.
- Mercaptopyruvate <=> L-Cysteine. L-Cysteine + 2-Oxoglutarate <=> Mercaptopyruvate + Glutamate (R00896, EC 2.6.1.1). Catalysed by aspartate aminotransferase, cytoplasmic: 122543021, got1; aspartate aminotransferase, mitochondrial: 122558594.
- Phosphoenolpyruvate <=> Pyruvate. Nucleoside triphosphate + Pyruvate <=> NDP + Phosphoenolpyruvate (R02320, EC 2.7.1.40). Catalysed by pyruvate kinase: pkma.
- 2-Oxoglutarate <=> Succinyl-CoA. 2-Oxoglutarate + CoA + NAD+ <=> Succinyl-CoA + CO2 + NADH + H+ (R08549, EC 1.2.1.105). Catalysed by 2-oxoglutarate dehydrogenase E1 component: ogdhl, 122547926; dihydrolipoyl dehydrogenase: dld; 2-oxoglutarate dehydrogenase E2 component (dihydrolipoamide succinyltransferase): dlst.
- D-Glutamate <=> D-Glutamine. D-Glutamine + H2O <=> D-Glutamate + Ammonia (R01579, EC 3.5.1.2). Catalysed by glutaminase: 122543211, glsa.
- D-Glutamate <=> 5-Oxo-D-proline. D-Glutamate <=> 5-Oxo-D-proline + H2O (R01583, EC 4.2.1.48). Catalysed by D-glutamate cyclase: dglucy (122553350).
- trans,trans-Farnesyl diphosphate <=> Squalene. 2 trans,trans-Farnesyl diphosphate + NADPH + H+ <=> Squalene + 2 Diphosphate + NADP+ (R06223, EC 2.5.1.21). Catalysed by farnesyl-diphosphate farnesyltransferase: fdft1.
- Lanosterol <=> 4,4-Dimethyl-5alpha-cholesta-8,14,24-trien-3beta-ol. Lanosterol + 6 Reduced ferredoxin + 6 H+ + 3 Oxygen <=> 4,4-Dimethyl-5alpha-cholesta-8,14,24-trien-3beta-ol + Formate + 6 Oxidized ferredoxin + 4 H2O (R12323, EC 1.14.15.36). Catalysed by sterol 14alpha-demethylase: cyp51a1.
- Desmosterol <=> Cholesterol. Cholesterol + NADP+ <=> Desmosterol + H+ + NADPH (R01457, EC 1.3.1.72). Catalysed by Delta24-sterol reductase: dhcr24.
- 7-Dehydrodesmosterol <=> 7-Dehydrocholesterol. 7-Dehydrodesmosterol + NADPH + H+ <=> 7-Dehydrocholesterol + NADP+ (R07507, EC 1.3.1.72). Catalysed by Delta24-sterol reductase: dhcr24.
- Lathosterol <=> 5alpha-Cholesta-7,24-dien-3beta-ol. Lathosterol + NADP+ <=> 5alpha-Cholesta-7,24-dien-3beta-ol + NADPH + H+ (R05703, EC 1.3.1.72). Catalysed by Delta24-sterol reductase: dhcr24.
- 2-Methylpropanoyl-CoA <=> 2-Methylprop-2-enoyl-CoA. 2-Methylpropanoyl-CoA + Acceptor <=> 2-Methylprop-2-enoyl-CoA + Reduced acceptor (R02661, EC 1.3.8.1, 1.3.8.5, 1.3.8.7, 1.3.99.-). Catalysed by butyryl-CoA dehydrogenase: acads; acyl-CoA dehydrogenase: acadm; short-chain 2-methylacyl-CoA dehydrogenase: acadsb; isobutyryl-CoA dehydrogenase: acad8 (122540762).
- 2-Methylprop-2-enoyl-CoA <=> (S)-3-Hydroxyisobutyryl-CoA. 2-Methylprop-2-enoyl-CoA + H2O <=> (S)-3-Hydroxyisobutyryl-CoA (R04224, EC 4.2.1.17). Catalysed by enoyl-CoA hydratase: echs1; enoyl-CoA hydratase / long-chain 3-hydroxyacyl-CoA dehydrogenase: hadhaa.
- (S)-3-Hydroxyisobutyryl-CoA <=> (S)-3-Hydroxyisobutyrate. (S)-3-Hydroxyisobutyryl-CoA + H2O <=> CoA + (S)-3-Hydroxyisobutyrate (R05064, EC 3.1.2.4). Catalysed by 3-hydroxyisobutyryl-CoA hydrolase: hibch.
- (S)-3-Hydroxyisobutyrate <=> (S)-Methylmalonate semialdehyde. (S)-3-Hydroxyisobutyrate + NAD+ <=> (S)-Methylmalonate semialdehyde + NADH + H+ (R05066, EC 1.1.1.31). Catalysed by 3-hydroxyisobutyrate dehydrogenase: 122550227.
- (S)-Methylmalonate semialdehyde <=> Propanoyl-CoA. (S)-Methylmalonate semialdehyde + CoA + NAD+ <=> Propanoyl-CoA + CO2 + NADH + H+ (R00935, EC 1.2.1.27). Catalysed by malonate-semialdehyde dehydrogenase (acetylating) / methylmalonate-semialdehyde dehydrogenase: aldh6a1.
- (S)-Methylmalonate semialdehyde <=> Methylmalonate. (S)-Methylmalonate semialdehyde + NAD+ + H2O <=> Methylmalonate + NADH + H+ (R03869, EC 1.2.1.3). Catalysed by aldehyde dehydrogenase (NAD+): aldh16a1, 122562400, 122563925, 122563929; aldehyde dehydrogenase family 9 member A1: 122554585; aldehyde dehydrogenase family 7 member A1: aldh7a1.
- (S)-Methylmalonate semialdehyde <=> Methylmalonate. Methylmalonate + Hydrogen peroxide <=> (S)-Methylmalonate semialdehyde + Oxygen + H2O (R03871, EC 1.2.3.1). Catalysed by aldehyde oxidase: 122551442.
- (S)-Methylmalonate semialdehyde <=> L-3-Aminoisobutanoate. L-3-Aminoisobutanoate + 2-Oxoglutarate <=> (S)-Methylmalonate semialdehyde + L-Glutamate (R04188, EC 2.6.1.22). Catalysed by 4-aminobutyrate aminotransferase / (S)-3-amino-2-methylpropionate transaminase: abat.
- 2-Methylpropanoyl-CoA <=> [Dihydrolipoyllysine-residue (2-methylpropanoyl)transferase] S-(2-methylpropanoyl)dihydrolipoyllysine. 2-Methylpropanoyl-CoA + Enzyme N6-(dihydrolipoyl)lysine <=> CoA + [Dihydrolipoyllysine-residue (2-methylpropanoyl)transferase] S-(2-methylpropanoyl)dihydrolipoyllysine (R02662, EC 2.3.1.168). Catalysed by 2-oxoisovalerate dehydrogenase E2 component (dihydrolipoyl transacylase): dbt.
- (9Z,12Z,15Z)-Octadecatrienoic acid <=> Phosphatidylcholine. Phosphatidylcholine + H2O <=> 1-Acyl-sn-glycero-3-phosphocholine + (9Z,12Z,15Z)-Octadecatrienoic acid (R07859, EC 3.1.1.4). Catalysed by secretory phospholipase A2: 122541712, pla2g12b (122541910), 122542977, 122548778, 122558063, pla2g10 (122560478), pla2g1b (122562419), 122562488, 122562836, proca1 (122564031); phospholipase B1, membrane-associated: plb1 (122548494), si:dkey-177p2.18 (122553958); cytosolic phospholipase A2: 122553857, 122554454; calcium-independent phospholipase A2: pla2g6 (122542241); HRAS-like suppressor 3: 122545609, 122548189.
- Phosphatidylcholine <=> Phosphatidate. Phosphatidylcholine + H2O <=> Phosphatidate + Choline (R01310, EC 3.1.4.4). Catalysed by phospholipase D1/2: 122544415, 122556122; phospholipase D3/4: pld3 (122542714), pld7 (122543821), 122553572.
- Phosphatidylcholine <=> Phosphatidylserine. Phosphatidylcholine + L-Serine <=> Phosphatidylserine + Choline (R07377). Catalysed by phosphatidylserine synthase 1: 122548971.
- (9Z,12Z,15Z)-Octadecatrienoic acid <=> Phosphatidylcholine. Phosphatidylcholine + H2O <=> 2-Acyl-sn-glycero-3-phosphocholine + (9Z,12Z,15Z)-Octadecatrienoic acid (R07860, EC 3.1.1.32). Catalysed by HRAS-like suppressor 3: 122545609, 122548189.
- Phenylpyruvate <=> 2-Hydroxyphenylacetate. Phenylpyruvate + Oxygen <=> 2-Hydroxyphenylacetate + CO2 (R01372, EC 1.13.11.27). Catalysed by 4-hydroxyphenylpyruvate dioxygenase: hpda.
- Phenylpyruvate <=> 2-Hydroxy-3-phenylpropenoate (R01378, EC 5.3.2.1). Catalysed by phenylpyruvate tautomerase: mif (122562429).
- 3-Fumarylpyruvate <=> Fumarate + Pyruvate. 3-Fumarylpyruvate + H2O <=> Fumarate + Pyruvate (R01085, EC 3.7.1.5). Catalysed by acylpyruvate hydrolase: fahd1 (122560560).
- Gentisate aldehyde <=> 2,5-Dihydroxybenzoate. 2,5-Dihydroxybenzoate + Hydrogen peroxide <=> Gentisate aldehyde + Oxygen + H2O (R02657, EC 1.2.3.1). Catalysed by aldehyde oxidase: 122551442.
- L-Phenylalanine <=> Phenethylamine. L-Phenylalanine <=> Phenethylamine + CO2 (R00699, EC 4.1.1.28). Catalysed by aromatic-L-amino-acid/L-tryptophan decarboxylase: ddc.
- L-Phenylalanine <=> L-Tyrosine. Tetrahydrobiopterin + L-Phenylalanine + Oxygen <=> Dihydrobiopterin + L-Tyrosine + H2O (R01795, EC 1.14.16.1). Catalysed by phenylalanine-4-hydroxylase: pah (122559346).
- L-Tyrosine + 3,4-Dihydroxy-L-phenylalanine <=> Dopaquinone. 3,4-Dihydroxy-L-phenylalanine + L-Tyrosine + Oxygen <=> Dopaquinone + 3,4-Dihydroxy-L-phenylalanine + H2O (R02078, EC 1.14.18.1). Catalysed by tyrosinase: tyr.
- 3-(4-Hydroxyphenyl)pyruvate <=> 2-Hydroxy-3-(4-hydroxyphenyl)propenoate (R03342, EC 5.3.2.1). Catalysed by phenylpyruvate tautomerase: mif.
- 4-Coumaryl alcohol <=> p-Hydroxyphenyl lignin (R04007, EC 1.11.1.7). Catalysed by peroxiredoxin 6: prdx6 (122554607).
- Coniferyl alcohol <=> Guaiacyl lignin (R02596, EC 1.11.1.7). Catalysed by peroxiredoxin 6: prdx6.
- Sinapyl alcohol <=> Syringyl lignin (R03919, EC 1.11.1.7). Catalysed by peroxiredoxin 6: prdx6.
- cis-Aconitate <=> Itaconate. cis-Aconitate <=> Itaconate + CO2 (R02243, EC 4.1.1.6). Catalysed by aconitate decarboxylase: irg1l (122557493).
- Citrate <=> beta-Citryl-L-glutamate. ATP + Citrate + L-Glutamate <=> ADP + Orthophosphate + beta-Citryl-L-glutamate (R10677, EC 6.3.1.17). Catalysed by beta-citrylglutamate/N-acetylaspartylglutamate synthase: rimkla (122540248).
- 3-Phospho-D-glyceroyl phosphate <=> 2,3-Bisphospho-D-glycerate (R01662, EC 5.4.2.4). Catalysed by bisphosphoglycerate/phosphoglycerate mutase: bpgm.
- 2,3-Bisphospho-D-glycerate <=> 3-Phospho-D-glycerate. 2,3-Bisphospho-D-glycerate + Protein histidine <=> 3-Phospho-D-glycerate + Protein N(tau)-phospho-L-histidine (R01516, EC 5.4.2.11). Catalysed by bisphosphoglycerate/phosphoglycerate mutase: bpgm.
- 2,3-Bisphospho-D-glycerate <=> 2-Phospho-D-glycerate. 2,3-Bisphospho-D-glycerate + H2O <=> 2-Phospho-D-glycerate + Orthophosphate (R09532, EC 3.1.3.80). Catalysed by multiple inositol-polyphosphate phosphatase / 2,3-bisphosphoglycerate 3-phosphatase: minpp1b (122561047).
- D-Ribulose 5-phosphate <=> D-Ribulose. ATP + D-Ribulose <=> ADP + D-Ribulose 5-phosphate (R01526, EC 2.7.1.47). Catalysed by D-ribulokinase: fggy (122554374).
- GTP <=> GMP. GTP + H2O <=> GMP + Diphosphate (R00426, EC 3.6.1.9). Catalysed by ectonucleotide pyrophosphatase/phosphodiesterase family member 1/3: 122539873, 122544234.
- GMP <=> GDP. GDP + H2O <=> GMP + Orthophosphate (R00328, EC 3.6.1.5, 3.6.1.6). Catalysed by apyrase: entpd3, entpd1, 122564689; ectonucleoside triphosphate diphosphohydrolase 5/6: entpd6 (122553016), entpd5a (122553384); soluble calcium-activated nucleotidase 1: cant1a (122562212); ectonucleoside triphosphate diphosphohydrolase 4: entpd4 (122543042), 122561324.
- GDP <=> GTP. GTP + H2O <=> GDP + Orthophosphate (R00335, EC 3.6.1.5). Catalysed by apyrase: entpd3, entpd1, 122564689.
- Guanosine 3'-diphosphate 5'-triphosphate <=> Guanosine 3',5'-bis(diphosphate). Guanosine 3'-diphosphate 5'-triphosphate + H2O <=> Guanosine 3',5'-bis(diphosphate) + Orthophosphate (R03409, EC 3.6.1.11). Catalysed by exopolyphosphatase: prune1 (122548064).
- Guanosine 3',5'-bis(diphosphate) <=> GDP. Guanosine 3',5'-bis(diphosphate) + H2O <=> GDP + Diphosphate (R00336, EC 3.1.7.2). Catalysed by guanosine-3',5'-bis(diphosphate) 3'-pyrophosphohydrolase: hddc3 (122542568).
- GDP <=> GTP. GTP + Pyruvate <=> GDP + Phosphoenolpyruvate (R00430, EC 2.7.1.40). Catalysed by pyruvate kinase: pkma.
- GTP <=> 3',5'-Cyclic GMP. GTP <=> 3',5'-Cyclic GMP + Diphosphate (R00434, EC 4.6.1.1, 4.6.1.2). Catalysed by adenylate cyclase 1: 122549912; adenylate cyclase 2: adcy2b (122549721); adenylate cyclase 3: adcy3a (122552536); adenylate cyclase 5: adcy5 (122551792); adenylate cyclase 7: adcy7 (122558411); adenylate cyclase 8: adcy8 (122549061), 122553148; adenylate cyclase 9: adcy9a (122560628); adenylate cyclase 10: 122551928; guanylate cyclase soluble subunit alpha: gucy1a2 (122550698); guanylate cyclase soluble subunit beta: 122555485, 122555874, gucy1b1 (122559358); heat-stable enterotoxin receptor: 122542318; guanylate cyclase 2F: 122544312, gucy2f (122550941), 122557350; atrial natriuretic peptide receptor 2: 122539383, npr2 (122548373), 122554107; guanylate cyclase 2G: gucy2g (122561397).
- 3',5'-Cyclic GMP <=> GMP. 3',5'-Cyclic GMP + H2O <=> GMP (R01234, EC 3.1.4.17, 3.1.4.35). Catalysed by rod cGMP-specific 3',5'-cyclic phosphodiesterase subunit alpha: pde6a (122556713); cGMP-inhibited 3',5'-cyclic phosphodiesterase B: pde3b (122557784); dual 3',5'-cyclic-AMP and -GMP phosphodiesterase 11: 122549709, 122551515; calcium/calmodulin-dependent 3',5'-cyclic nucleotide phosphodiesterase: pde1ca (122549286), pde1a (122551493); rod cGMP-specific 3',5'-cyclic phosphodiesterase subunit beta: 122539439; cone cGMP-specific 3',5'-cyclic phosphodiesterase subunit alpha': pde6c (122561383); retinal rod rhodopsin-sensitive cGMP 3',5'-cyclic phosphodiesterase subunit delta: pde6d (122555947); retinal rod rhodopsin-sensitive cGMP 3',5'-cyclic phosphodiesterase subunit gamma: pde6gb (122547564); retinal cone rhodopsin-sensitive cGMP 3',5'-cyclic phosphodiesterase subunit gamma: pde6hb (122542083); high affinity cGMP-specific 3',5'-cyclic phosphodiesterase 9: pde9ab (122540525), si:dkey-219c10.4 (122551758), 122554865; cGMP-specific 3',5'-cyclic phosphodiesterase: pde5ab (122555062); cAMP and cAMP-inhibited cGMP 3',5'-cyclic phosphodiesterase 10: pde10a (122552904); cGMP-inhibited 3',5'-cyclic phosphodiesterase A: pde3a (122561601).
- Guanine <=> GMP. GMP + Diphosphate <=> Guanine + 5-Phospho-alpha-D-ribose 1-diphosphate (R01229, EC 2.4.2.8). Catalysed by hypoxanthine phosphoribosyltransferase: hprt1l (122558221), hprt1 (122561990).
- Xanthine <=> Xanthosine 5'-phosphate. Xanthosine 5'-phosphate + Diphosphate <=> Xanthine + 5-Phospho-alpha-D-ribose 1-diphosphate (R02142, EC 2.4.2.8). Catalysed by hypoxanthine phosphoribosyltransferase: hprt1l, hprt1.
- Xanthosine 5'-phosphate <=> Xanthosine. Xanthosine 5'-phosphate + H2O <=> Xanthosine + Orthophosphate (R02719, EC 3.1.3.5). Catalysed by 5'-nucleotidase: 122540569, 122543083, 122548590, 122554964, 122557851, nt5m, nt5c2a, 122563770; 5'-nucleotidase: nt5e.
- Xanthosine <=> Xanthine. Xanthosine + Orthophosphate <=> Xanthine + alpha-D-Ribose 1-phosphate (R02297, EC 2.4.2.1). Catalysed by purine-nucleoside phosphorylase: pnp6, pnp4a.
- 1,7-Dimethylxanthine <=> 5-Acetylamino-6-formylamino-3-methyluracil (R07940, EC 2.3.1.5). Catalysed by arylamine N-acetyltransferase: 122545466.
- 1,7-Dimethylxanthine <=> 1,7-Dimethyluric acid. 1,7-Dimethylxanthine + Oxygen + H2O <=> 1,7-Dimethyluric acid + Hydrogen peroxide (R07977, EC 1.17.3.2). Catalysed by xanthine dehydrogenase/oxidase: xdh, 122559054.
- dGTP <=> dGMP. dGTP + H2O <=> dGMP + Diphosphate (R01855, EC 3.6.1.-). Catalysed by XTP/dITP diphosphohydrolase: itpa (122554597).
- Deoxyguanosine <=> dGMP. ATP + Deoxyguanosine <=> ADP + dGMP (R01967, EC 2.7.1.113). Catalysed by deoxycitidine/deoxyadenosine/deoxyguanosine kinase: 122539294, 122543151, zgc:110540 (122556652).
- Deoxyguanosine <=> dGMP. dGMP + H2O <=> Deoxyguanosine + Orthophosphate (R01968, EC 3.1.3.5, 3.1.3.89). Catalysed by 5'-nucleotidase: 122540569, 122543083, 122548590, 122554964, 122557851, nt5m, nt5c2a, 122563770; 5'-deoxynucleotidase: hddc2 (122544672); 5'-nucleotidase: nt5e.
- Deoxyguanosine <=> Guanine. Deoxyguanosine + Orthophosphate <=> Guanine + 2-Deoxy-D-ribose 1-phosphate (R01969, EC 2.4.2.1). Catalysed by purine-nucleoside phosphorylase: pnp6, pnp4a.
- Dihydrofolate <=> Folate. Dihydrofolate + NAD+ <=> Folate + NADH + H+ (R02235, EC 1.5.1.3). Catalysed by dihydrofolate reductase: dhfr, 122559801.
- Folate <=> Tetrahydrofolate. Tetrahydrofolate + 2 NAD+ <=> Folate + 2 NADH + 2 H+ (R00937, EC 1.5.1.3). Catalysed by dihydrofolate reductase: dhfr, 122559801.
- Tetrahydrofolate <=> 10-Formyltetrahydrofolate. 10-Formyltetrahydrofolate + NADP+ + H2O <=> Tetrahydrofolate + CO2 + NADPH + H+ (R00941, EC 1.5.1.6). Catalysed by formyltetrahydrofolate dehydrogenase: 122559232, 122561527.
- 5,10-Methylenetetrahydrofolate <=> 5-Methyltetrahydrofolate. 5-Methyltetrahydrofolate + NADP+ <=> 5,10-Methylenetetrahydrofolate + NADPH + H+ (R01224, EC 1.5.1.53). Catalysed by methylenetetrahydrofolate reductase (NADPH): mthfr (122540329).
- Tetrahydrofolate <=> Folinic acid. Folinic acid + L-Glutamate <=> Tetrahydrofolate + N-Formyl-L-glutamate (R03189, EC 2.1.2.5). Catalysed by glutamate formiminotransferase / formiminotetrahydrofolate cyclodeaminase: ftcd.
- Folinic acid <=> 5,10-Methenyltetrahydrofolate. ATP + Folinic acid + H+ <=> ADP + Orthophosphate + 5,10-Methenyltetrahydrofolate (R02301, EC 6.3.3.2). Catalysed by 5-formyltetrahydrofolate cyclo-ligase: mthfs (122541095).
- 5,10-Methenyltetrahydrofolate <=> 5-Formiminotetrahydrofolate. 5-Formiminotetrahydrofolate + H+ <=> 5,10-Methenyltetrahydrofolate + Ammonia (R02302, EC 4.3.1.4). Catalysed by glutamate formiminotransferase / formiminotetrahydrofolate cyclodeaminase: ftcd.
- Tetrahydrofolate <=> 10-Formyltetrahydrofolate. L-Methionyl-tRNA + 10-Formyltetrahydrofolate <=> Tetrahydrofolate + N-Formylmethionyl-tRNA (R03940, EC 2.1.2.9). Catalysed by methionyl-tRNA formyltransferase: mtfmt (122539575).
- Tetrahydrofolate <=> 5,10-Methenyltetrahydrofolate. 5'-Phosphoribosylglycinamide + 5,10-Methenyltetrahydrofolate + H2O <=> 5'-Phosphoribosyl-N-formylglycinamide + Tetrahydrofolate (R04326, EC 2.1.2.2). Catalysed by phosphoribosylamine--glycine ligase / phosphoribosylglycinamide formyltransferase / phosphoribosylformylglycinamidine cyclo-ligase: gart.
- Folate <=> Tetrahydrofolate. Tetrahydrofolate + 2 NADP+ <=> Folate + 2 NADPH + 2 H+ (R00940, EC 1.5.1.3). Catalysed by dihydrofolate reductase: dhfr, 122559801.
- Dihydrofolate <=> Folate. Dihydrofolate + NADP+ <=> Folate + NADPH + H+ (R02236, EC 1.5.1.3). Catalysed by dihydrofolate reductase: dhfr, 122559801.
- Thiosulfate <=> Sulfite. Thiosulfate + Cyanide ion <=> Sulfite + Thiocyanate (R01931, EC 2.8.1.1). Catalysed by thiosulfate/3-mercaptopyruvate sulfurtransferase: 122542258, 122542259, 122542260.
- ADP <=> AMP. ADP + H2O <=> AMP + Orthophosphate (R00122, EC 3.6.1.5). Catalysed by apyrase: entpd3, entpd1, 122564689.
- AMP <=> Adenosine. ATP + Adenosine <=> ADP + AMP (R00185, EC 2.7.1.20). Catalysed by adenosine kinase: 122541855.
- Adenosine <=> Adenine. Adenosine + Orthophosphate <=> Adenine + alpha-D-Ribose 1-phosphate (R01561, EC 2.4.2.1). Catalysed by purine-nucleoside phosphorylase: pnp6, pnp4a; purine-nucleoside/S-methyl-5'-thioadenosine phosphorylase / adenosine deaminase: lacc1.
- AMP <=> Adenine. AMP + Diphosphate <=> Adenine + 5-Phospho-alpha-D-ribose 1-diphosphate (R00190, EC 2.4.2.7). Catalysed by adenine phosphoribosyltransferase: aprt (122558315).
- P1,P4-Bis(5'-adenosyl)tetraphosphate <=> ATP. P1,P4-Bis(5'-adenosyl)tetraphosphate + H2O <=> ATP + AMP (R00184, EC 3.6.1.17). Catalysed by bis(5'-nucleosidyl)-tetraphosphatase: nudt2 (122555456).
- ATP <=> AMP. ATP + H2O <=> AMP + Diphosphate (R00087, EC 3.6.1.9). Catalysed by ectonucleotide pyrophosphatase/phosphodiesterase family member 1/3: 122539873, 122544234.
- ATP <=> 3',5'-Cyclic AMP. ATP <=> 3',5'-Cyclic AMP + Diphosphate (R00089, EC 4.6.1.1). Catalysed by adenylate cyclase 1: 122549912; adenylate cyclase 2: adcy2b; adenylate cyclase 3: adcy3a; adenylate cyclase 5: adcy5; adenylate cyclase 7: adcy7; adenylate cyclase 8: adcy8, 122553148; adenylate cyclase 9: adcy9a; adenylate cyclase 10: 122551928.
- 3',5'-Cyclic AMP <=> AMP. 3',5'-Cyclic AMP + H2O <=> AMP (R00191, EC 3.1.4.17, 3.1.4.53). Catalysed by cAMP-specific phosphodiesterase 4: pde4d (122549418), pde4ba (122554420), 122565478; cGMP-inhibited 3',5'-cyclic phosphodiesterase B: pde3b; dual 3',5'-cyclic-AMP and -GMP phosphodiesterase 11: 122549709, 122551515; calcium/calmodulin-dependent 3',5'-cyclic nucleotide phosphodiesterase: pde1ca, pde1a; high affinity cAMP-specific 3',5'-cyclic phosphodiesterase 7: 122547509, pde7a (122549444); high affinity cAMP-specific and IBMX-insensitive 3',5'-cyclic phosphodiesterase 8: pde8a (122539272), pde8b (122558485); cAMP and cAMP-inhibited cGMP 3',5'-cyclic phosphodiesterase 10: pde10a; cGMP-inhibited 3',5'-cyclic phosphodiesterase A: pde3a.
- dATP <=> dADP. dATP + Pyruvate <=> dADP + Phosphoenolpyruvate (R01138, EC 2.7.1.40). Catalysed by pyruvate kinase: pkma.
- dADP <=> dAMP. ATP + dAMP <=> ADP + dADP (R01547, EC 2.7.4.3). Catalysed by adenylate kinase: ak7b, ak5, ak2, ak8, 122564928; adenylate kinase: ak6; adenylate/nucleoside-diphosphate kinase: ak9.
- dAMP <=> Deoxyadenosine. dAMP + H2O <=> Deoxyadenosine + Orthophosphate (R02088, EC 3.1.3.5, 3.1.3.89). Catalysed by 5'-nucleotidase: 122540569, 122543083, 122548590, 122554964, 122557851, nt5m, nt5c2a, 122563770; 5'-deoxynucleotidase: hddc2; 5'-nucleotidase: nt5e.
- Deoxyadenosine <=> Deoxyinosine. Deoxyadenosine + H2O <=> Deoxyinosine + Ammonia (R02556, EC 3.5.4.4). Catalysed by adenosine deaminase: 122549383, ada; adenosine deaminase CECR1: ada2a.
- Deoxyadenosine <=> Adenine. Deoxyadenosine + Orthophosphate <=> Adenine + 2-Deoxy-D-ribose 1-phosphate (R02557, EC 2.4.2.1). Catalysed by purine-nucleoside phosphorylase: pnp6, pnp4a.
- dAMP <=> Deoxyadenosine. ATP + Deoxyadenosine <=> ADP + dAMP (R02089, EC 2.7.1.76). Catalysed by deoxycitidine/deoxyadenosine/deoxyguanosine kinase: 122539294, 122543151, zgc:110540.
- Sulfite <=> Sulfate. Sulfite + Oxygen + H2O <=> Sulfate + Hydrogen peroxide (R00533, EC 1.8.3.1). Catalysed by sulfite oxidase: suox (122543335).
- Hydrogen sulfide <=> S-Sulfanylglutathione. Hydrogen sulfide + Glutathione + Quinone <=> S-Sulfanylglutathione + Hydroquinone (R11929, EC 1.8.5.8). Catalysed by eukaryotic sulfide quinone oxidoreductase: sqor (122539572).
- S-Sulfanylglutathione <=> Sulfite. S-Sulfanylglutathione + Oxygen + H2O <=> Glutathione + Sulfite (R08678, EC 1.13.11.18). Catalysed by sulfur dioxygenase: 122545715, ethe1 (122546059).
- Cob(I)yrinate a,c diamide <=> Adenosyl cobyrinate a,c diamide. Cob(I)yrinate a,c diamide + ATP <=> Adenosyl cobyrinate a,c diamide + Triphosphate (R05220, EC 2.5.1.17). Catalysed by cob(I)alamin adenosyltransferase: mmab.
- 1-(5'-Phosphoribosyl)-5-amino-4-imidazolecarboxamide <=> 5-Amino-4-imidazolecarboxyamide. 1-(5'-Phosphoribosyl)-5-amino-4-imidazolecarboxamide + Diphosphate <=> 5-Amino-4-imidazolecarboxyamide + 5-Phospho-alpha-D-ribose 1-diphosphate (R04378, EC 2.4.2.7). Catalysed by adenine phosphoribosyltransferase: aprt.
- Hypoxanthine <=> Deoxyinosine. Deoxyinosine + Orthophosphate <=> Hypoxanthine + 2-Deoxy-D-ribose 1-phosphate (R02748, EC 2.4.2.1). Catalysed by purine-nucleoside phosphorylase: pnp6, pnp4a.
- IMP <=> Hypoxanthine. IMP + Diphosphate <=> Hypoxanthine + 5-Phospho-alpha-D-ribose 1-diphosphate (R01132, EC 2.4.2.8). Catalysed by hypoxanthine phosphoribosyltransferase: hprt1l, hprt1.
- IMP <=> GMP. IMP + Ammonia + NADP+ <=> GMP + NADPH + H+ (R01134, EC 1.7.1.7). Catalysed by GMP reductase: 122546944, gmpr (122564340).
- Dimethylallyl diphosphate <=> tRNA containing 6-isopentenyladenosine. Dimethylallyl diphosphate + tRNA adenine <=> Diphosphate + tRNA containing 6-isopentenyladenosine (R01122, EC 2.5.1.75). Catalysed by tRNA dimethylallyltransferase: trit1 (122563756).
- 3-Methyl-2-oxobutanoic acid <=> [Dihydrolipoyllysine-residue (2-methylpropanoyl)transferase] S-(2-methylpropanoyl)dihydrolipoyllysine. 3-Methyl-2-oxobutanoic acid + Enzyme N6-(lipoyl)lysine <=> [Dihydrolipoyllysine-residue (2-methylpropanoyl)transferase] S-(2-methylpropanoyl)dihydrolipoyllysine + CO2 (R01701, EC 1.2.4.4). Catalysed by 2-oxoisovalerate dehydrogenase E1 component subunit alpha: bckdha; 2-oxoisovalerate dehydrogenase E1 component subunit beta: bckdhb.
- 2-Oxobutanoate <=> 2-(alpha-Hydroxypropyl)thiamine diphosphate. 2-Oxobutanoate + Thiamin diphosphate <=> 2-(alpha-Hydroxypropyl)thiamine diphosphate + CO2 (R10996, EC 1.2.4.4). Catalysed by 2-oxoisovalerate dehydrogenase E1 component subunit alpha: bckdha; 2-oxoisovalerate dehydrogenase E1 component subunit beta: bckdhb.
- 2-(alpha-Hydroxypropyl)thiamine diphosphate <=> Enzyme N6-(S-propyldihydrolipoyl)lysine. 2-(alpha-Hydroxypropyl)thiamine diphosphate + Enzyme N6-(lipoyl)lysine <=> Enzyme N6-(S-propyldihydrolipoyl)lysine + Thiamin diphosphate (R10997, EC 1.2.4.4). Catalysed by 2-oxoisovalerate dehydrogenase E1 component subunit alpha: bckdha; 2-oxoisovalerate dehydrogenase E1 component subunit beta: bckdhb.
- (S)-3-Methyl-2-oxopentanoic acid <=> [Dihydrolipoyllysine-residue (2-methylpropanoyl)transferase] S-(2-methylbutanoyl)dihydrolipoyllysine. (S)-3-Methyl-2-oxopentanoic acid + Enzyme N6-(lipoyl)lysine <=> [Dihydrolipoyllysine-residue (2-methylpropanoyl)transferase] S-(2-methylbutanoyl)dihydrolipoyllysine + CO2 (R04225, EC 1.2.4.4). Catalysed by 2-oxoisovalerate dehydrogenase E1 component subunit alpha: bckdha; 2-oxoisovalerate dehydrogenase E1 component subunit beta: bckdhb.
- (S)-2-Methylbutanoyl-CoA <=> [Dihydrolipoyllysine-residue (2-methylpropanoyl)transferase] S-(2-methylbutanoyl)dihydrolipoyllysine. (S)-2-Methylbutanoyl-CoA + Enzyme N6-(dihydrolipoyl)lysine <=> CoA + [Dihydrolipoyllysine-residue (2-methylpropanoyl)transferase] S-(2-methylbutanoyl)dihydrolipoyllysine (R03174, EC 2.3.1.168). Catalysed by 2-oxoisovalerate dehydrogenase E2 component (dihydrolipoyl transacylase): dbt.
- D-Fructose <=> D-Fructose 6-phosphate. ATP + D-Fructose <=> ADP + D-Fructose 6-phosphate (R00760, EC 2.7.1.1). Catalysed by hexokinase: 122542992, hk1, 122544108, 122556769.
- D-Fructose <=> D-Fructose 1-phosphate. ATP + D-Fructose <=> ADP + D-Fructose 1-phosphate (R00866, EC 2.7.1.3). Catalysed by ketohexokinase: khk (122548291).
- D-Fructose 1-phosphate <=> Glycerone phosphate. D-Fructose 1-phosphate <=> Glycerone phosphate + D-Glyceraldehyde (R02568, EC 4.1.2.13). Catalysed by fructose-bisphosphate aldolase, class I: aldocb.
- alpha-D-Glucose <=> beta-D-Glucose (R01602, EC 5.1.3.3). Catalysed by aldose 1-epimerase: galm.
- beta-D-Glucose <=> beta-D-Glucose 6-phosphate. ATP + beta-D-Glucose <=> ADP + beta-D-Glucose 6-phosphate (R01600, EC 2.7.1.1, 2.7.1.2). Catalysed by hexokinase: 122542992, hk1, 122544108, 122556769; glucokinase: gck.
- beta-D-Glucose <=> beta-D-Glucose 6-phosphate. beta-D-Glucose + ADP <=> beta-D-Glucose 6-phosphate + AMP (R09086, EC 2.7.1.147). Catalysed by ADP-dependent glucokinase: adpgk2.
- alpha-D-Glucose <=> Dextrin. Dextrin + H2O <=> D-Glucose + Dextrin (R01791, EC 3.2.1.3). Catalysed by maltase-glucoamylase: si (122556370).
- alpha-D-Glucose 6-phosphate <=> alpha-D-Glucose. alpha-D-Glucose 6-phosphate + H2O <=> alpha-D-Glucose + Orthophosphate (R01788, EC 3.1.3.9). Catalysed by glucose-6-phosphatase: 122539868, 122539870, g6pc3 (122539918).
- (Man)1 (Ser/Thr)1 <=> (GlcNAc)1 (Man)1 (Ser/Thr)1. UDP-N-acetyl-D-glucosamine + G13027 <=> UDP + G13026 (R07619, EC 2.4.1.-). Catalysed by beta-1,2-N-acetylglucosaminyltransferase: pomgnt1 (122554320).
- (GlcNAc)1 (Man)1 (Ser/Thr)1 <=> (GlcNAc)2 (Man)1 (Ser/Thr)1. UDP-N-acetyl-D-glucosamine + G13026 <=> UDP + G13028 (R07621, EC 2.4.1.-). Catalysed by mannosyl alpha-1,6-glycoprotein beta-1,6-N-acetyl-glucosaminyltransferase, isozyme B: mgat5b.
- CTP <=> CMP. CTP + H2O <=> CMP + Diphosphate (R00515, EC 3.6.1.9, 3.6.1.-). Catalysed by ectonucleotide pyrophosphatase/phosphodiesterase family member 1/3: 122539873, 122544234; putative bifunctional nucleoside triphosphate pyrophosphatase / methyltransferase: asmtl (122550914).
- CMP <=> Cytidine. CMP + H2O <=> Cytidine + Orthophosphate (R00511, EC 3.1.3.5, 3.1.3.91). Catalysed by 5'-nucleotidase: 122540569, 122543083, 122548590, 122554964, 122557851, nt5m, nt5c2a, 122563770; 5'-nucleotidase: nt5e; 7-methylguanosine nucleotidase: 122539719, nt5c3a (122549271).
- Cytidine <=> Uridine. Cytidine + H2O <=> Uridine + Ammonia (R01878, EC 3.5.4.5). Catalysed by cytidine deaminase: 122542068; cytidine deaminase: cdadc1 (122554952).
- Malonate <=> Malonyl-CoA. ATP + Malonate + CoA <=> AMP + Diphosphate + Malonyl-CoA (R12300, EC 6.2.1.76, 6.2.1.-). Catalysed by malonyl-CoA/methylmalonyl-CoA synthetase: acsf3.
- Uracil <=> Pseudouridine 5'-phosphate. Uracil + D-Ribose 5-phosphate <=> Pseudouridine 5'-phosphate + H2O (R01055, EC 4.2.1.70). Catalysed by pseudouridylate synthase / pseudouridine kinase: zgc:136858 (122559599).
- CMP <=> Cytidine. ATP + Cytidine <=> ADP + CMP (R00513, EC 2.7.1.48). Catalysed by uridine kinase: 122540162, uck2a (122554587), uckl1b (122560129).
- CMP <=> Cytidine. UTP + Cytidine <=> UDP + CMP (R00516). Catalysed by uridine kinase: 122540162, uck2a, uckl1b.
- CMP <=> Cytidine. GTP + Cytidine <=> GDP + CMP (R00517, EC 2.7.1.48). Catalysed by uridine kinase: 122540162, uck2a, uckl1b.
- CMP <=> Cytidine. dATP + Cytidine <=> dADP + CMP (R01548). Catalysed by uridine kinase: 122540162, uck2a, uckl1b.
- CMP <=> Cytidine. dGTP + Cytidine <=> dGDP + CMP (R02091). Catalysed by uridine kinase: 122540162, uck2a, uckl1b.
- CMP <=> Cytidine. dCTP + Cytidine <=> dCDP + CMP (R02371). Catalysed by uridine kinase: 122540162, uck2a, uckl1b.
- CMP <=> Cytidine. dUTP + Cytidine <=> dUDP + CMP (R02372). Catalysed by uridine kinase: 122540162, uck2a, uckl1b.
- CTP <=> CDP. CTP + H2O <=> CDP + Orthophosphate (R00569, EC 3.6.1.5). Catalysed by apyrase: entpd3, entpd1, 122564689.
- CDP <=> CMP. ATP + CMP <=> ADP + CDP (R00512, EC 2.7.4.14). Catalysed by UMP-CMP kinase: cmpk1; UMP-CMP kinase 2, mitochondrial: cmpk2.
- CDP <=> CMP. CDP + H2O <=> CMP + Orthophosphate (R00514, EC 3.6.1.5). Catalysed by apyrase: entpd3, entpd1, 122564689.
- UTP <=> UDP. UTP + H2O <=> UDP + Orthophosphate (R00159, EC 3.6.1.5). Catalysed by apyrase: entpd3, entpd1, 122564689.
- dUDP <=> dUMP. ATP + dUMP <=> ADP + dUDP (R02098, EC 2.7.4.9). Catalysed by dTMP kinase: dtymk.

The pathway described above: Metabolic pathways - Chiloscyllium plagiosum (whitespotted bambooshark)
KEGG pathway cpla01100
